Cardiolipin Biosynthesis CL(i-13:0/i-13:0/a-13:0/a-25:0)[rac] (SMP0558111)

Organism: Bos taurus
Category: Metabolite Pathway / Metabolic
Propagated by homology from SMP0382623

Summary:
Cardiolipin (CL) is an important component of the inner mitochondrial membrane where it constitutes about 20% of the total lipid composition. It is essential for the optimal function of numerous enzymes that are involved in mitochondrial energy metabolism (Wikipedia). Cardiolipin biosynthesis occurs mainly in the mitochondria, but there also exists an alternative synthesis route for CDP-diacylglycerol that takes place in the endoplasmic reticulum. This second route may supplement this pathway. All membrane-localized enzymes are coloured dark green in the image. First, dihydroxyacetone phosphate (or glycerone phosphate) from glycolysis is used by the cytosolic enzyme glycerol-3-phosphate dehydrogenase [NAD(+)] to synthesize sn-glycerol 3-phosphate. Second, the mitochondrial outer membrane enzyme glycerol-3-phosphate acyltransferase esterifies an acyl-group to the sn-1 position of sn-glycerol 3-phosphate to form 1-acyl-sn-glycerol 3-phosphate (lysophosphatidic acid or LPA). Third, the enzyme 1-acyl-sn-glycerol-3-phosphate acyltransferase converts LPA into phosphatidic acid (PA or 1,2-diacyl-sn-glycerol 3-phosphate) by esterifying an acyl-group to the sn-2 position of the glycerol backbone. PA is then transferred to the inner mitochondrial membrane to continue cardiolipin synthesis. Fourth, magnesium-dependent phosphatidate cytidylyltransferase catalyzes the conversion of PA into CDP-diacylglycerol. Fifth, CDP-diacylglycerol--glycerol-3-phosphate 3-phosphatidyltransferase synthesizes phosphatidylglycerophosphate (PGP). Sixth, phosphatidylglycerophosphatase and protein-tyrosine phosphatase dephosphorylates PGP to form phosphatidylglycerol (PG). Last, cardiolipin synthase catalyzes the synthesis of cardiolipin by transferring a phosphatidyl group from a second CDP-diacylglycerol to PG. It requires a divalent metal cation cofactor.

Reactions among these elements:
1. Dihydroxyacetone phosphate + NADH => Glycerol 3-phosphate + NAD; catalyst: Glycerol-3-phosphate dehydrogenase [NAD(+)], cytoplasmic (GPD1)
2. Isotridecanoyl-CoA + Glycerol 3-phosphate => Coenzyme A + LysoPA(i-13:0/0:0); catalyst: Glycerol-3-phosphate acyltransferase
3. LysoPA(i-13:0/0:0) + Isotridecanoyl-CoA => PA(i-13:0/i-13:0) + Coenzyme A; catalyst: 1-Acyl-sn-glycerol-3-phosphate acyltransferase epsilon
4. Cytidine triphosphate + PA(i-13:0/i-13:0) => Pyrophosphate + CDP-DG(i-13:0/i-13:0); catalyst: Phosphatidate cytidylyltransferase 2
5. CDP-DG(i-13:0/i-13:0) + Glycerol 3-phosphate => PGP(i-13:0/i-13:0) + Cytidine monophosphate; catalyst: CDP-diacylglycerol--glycerol-3-phosphate 3-phosphatidyltransferase, mitochondrial

Proteins:
Glycerol-3-phosphate dehydrogenase [NAD(+)], cytoplasmic (GPD1, Q5EA88); Glycerol-3-phosphate dehydrogenase [NAD(+)], cytoplasmic (GPD1, Q2HJE6); Phosphatidate cytidylyltransferase 2 (CDS2, A0JNC1); CDP-diacylglycerol--glycerol-3-phosphate 3-phosphatidyltransferase, mitochondrial (PGS1, Q2KJ28); Glycerol-3-phosphate acyltransferase; 1-Acyl-sn-glycerol-3-phosphate acyltransferase epsilon; Phosphatidylglycerophosphatase and protein-tyrosine phosphatase 1; Cardiolipin synthase

Genes in the diagram:
GPAM, AGPAT4, PTPMT1, CRLS1

Metabolites:
CDP-DG(a-13:0/a-25:0); CDP-DG(i-13:0/i-13:0); Coenzyme A; Cytidine monophosphate; Cytidine triphosphate; Dihydroxyacetone phosphate; Glycerol 3-phosphate; Hydrogen Ion; Isotridecanoyl-CoA; LysoPA(i-13:0/0:0); NAD; NADH; PA(i-13:0/i-13:0); PG(16:0/16:0); PGP(i-13:0/i-13:0); Phosphate; Pyrophosphate; Water

References:
PMID 16305752, PMID 16276094, PMID 19393038